Pyrimidine synthesis in Clostridium sp Marseille P299
Subsystem of AGORA2 Clostridium sp Marseille P299, a genome-scale metabolic model of Clostridium sp Marseille P299, version 2.01. It holds 22 reactions and 13 genes.

1. Carbamoyl-Phosphate Synthase (Glutamine-Hydrolysing) (CBPS), EC 6.3.5.5
   2 ATP + L-glutamine + H2O + Bicarbonate => 2 ADP + Carbamoyl phosphate + L-glutamate + 2 H+ + phosphate  (cytosol)
   Genes: BN4220_RS07580 and BN4220_RS07585

2. aspartate carbamoyltransferase (ASPCT), EC 2.1.3.2
   L-aspartate + Carbamoyl phosphate => N-Carbamoyl-L-aspartate + H+ + phosphate  (cytosol)
   Genes: BN4220_RS19090 or BN4220_RS19095

3. Dihydroorotase (DHORTS), EC 3.5.2.3
   (S)-dihydroorotate + H2O <=> N-Carbamoyl-L-aspartate + H+  (cytosol)
   Genes: BN4220_RS10035

4. CTP Synthase (Glutamine) (CTPS2), EC 6.3.4.2
   ATP + L-glutamine + H2O + UTP => ADP + CTP + L-glutamate + 2 H+ + phosphate  (cytosol)
   Genes: BN4220_RS00200

5. dihydoorotic acid dehydrogenase NAD (DHORD6)
   (S)-dihydroorotate + NAD+ <=> H+ + NADH + Orotate  (cytosol)
   Genes: BN4220_RS14025 or BN4220_RS14030

6. Orotidine-5-phosphate pyrophosphate phosphoribosyltransferase (OROTPT), EC 2.4.2.10
   Orotate + 5-Phospho-alpha-D-ribose 1-diphosphate => Orotidine 5-phosphate + Diphosphate  (cytosol)
   Genes: BN4220_RS14035

7. Orotidine-5-Phosphate Decarboxylase (OMPDC), EC 4.1.1.23
   H+ + Orotidine 5-phosphate => CO2 + UMP  (cytosol)
   Genes: BN4220_RS10040

8. Uridine Kinase (ATP:Uridine) (URIK1), EC 2.7.1.213, 2.7.1.48
   ATP + Uridine => ADP + H+ + UMP  (cytosol)
   Genes: BN4220_RS15175

9. cytidine kinase (dCTP:Cytidine) (URIK10), EC 2.7.1.48
   Cytidine + dCTP => CMP + dCDP + H+  (cytosol)
   Genes: BN4220_RS15175 or BN4220_RS08705

10. cytidine kinase (dUTP:Cytidine) (URIK11), EC 2.7.1.48
   Cytidine + dUTP => CMP + dUDP + H+  (cytosol)
   Genes: BN4220_RS15175 or BN4220_RS08705

11. cytidine kinase (dATP:Cytidine) (URIK12), EC 2.7.1.48
   Cytidine + dATP => CMP + dADP + H+  (cytosol)
   Genes: BN4220_RS15175 or BN4220_RS08705

12. cytidine kinase (dGTP:Cytidine) (URIK13), EC 2.7.1.48
   Cytidine + dGTP => CMP + dGDP + H+  (cytosol)
   Genes: BN4220_RS15175 or BN4220_RS08705

13. cytidine kinase (dTTP:Cytidine) (URIK14), EC 2.7.1.48
   Cytidine + dTTP => CMP + dTDP + H+  (cytosol)
   Genes: BN4220_RS15175 or BN4220_RS08705

14. uridine kinase (GTP:Uridine) (URIK2), EC 2.7.1.48
   GTP + Uridine => GDP + H+ + UMP  (cytosol)
   Genes: BN4220_RS15175

15. uridine kinase (ITP:Uridine) (URIK3), EC 2.7.1.48
   ITP(3-) + Uridine => H+ + IDP(3-) + UMP  (cytosol)
   Genes: BN4220_RS15175

16. uridine kinase (UTP:Uridine) (URIK4), EC 2.7.1.48
   Uridine + UTP => H+ + UDP + UMP  (cytosol)
   Genes: BN4220_RS15175 or BN4220_RS08705

17. uridine kinase (dCTP:Uridine) (URIK5), EC 2.7.1.48
   dCTP + Uridine => dCDP + H+ + UMP  (cytosol)
   Genes: BN4220_RS15175 or BN4220_RS08705

18. uridine kinase (dUTP:Uridine) (URIK6), EC 2.7.1.48
   dUTP + Uridine => dUDP + H+ + UMP  (cytosol)
   Genes: BN4220_RS15175 or BN4220_RS08705

19. uridine kinase (dATP:Uridine) (URIK7), EC 2.7.1.48
   dATP + Uridine => dADP + H+ + UMP  (cytosol)
   Genes: BN4220_RS15175 or BN4220_RS08705

20. uridine kinase (dGTP:Uridine) (URIK8), EC 2.7.1.48
   dGTP + Uridine => dGDP + H+ + UMP  (cytosol)
   Genes: BN4220_RS15175 or BN4220_RS08705

21. uridine kinase (dTTP:Uridine) (URIK9), EC 2.7.1.48
   dTTP + Uridine => dTDP + H+ + UMP  (cytosol)
   Genes: BN4220_RS15175 or BN4220_RS08705

22. yUMP synthetase (YUMPS), EC 4.2.1.70
   alpha-D-Ribose 5-phosphate + uracil <=> H2O + Pseudouridine 5-phosphate  (cytosol)
   Genes: BN4220_RS10465